FNED7-bin-7_model_KBase_model (celawson87/reverseEcology): Primary bile acid biosynthesis
Organism: an organism or community that the file does not name
4 reactions and 1 gene.
The model file names no subsystems; reactions are grouped by the subsystem or pathway that their identifiers have in BiGG, VMH, KEGG or MetaCyc, so a group may be only a fragment of its pathway.

reaction | equation | compartment | EC | gene rule | PMID
rxn02796_c0: chenodeoxycholoyltaurine amidohydrolase | H2O + Taurochenodeoxycholate <=> Taurine + Chenodiol | cytosol_0 | 3.5.1.24, 3.5.1.74 | FNED7-bin-7.genome.CDS.698 | -
rxn02015_c0: Taurocholate amidohydrolase | H2O + Taurocholate <=> Taurine + Cholate | cytosol_0 | 3.5.1.24 | FNED7-bin-7.genome.CDS.698 | -
rxn04068_c0: Glycocholate amidohydrolase | H2O + Glycocholate <=> Glycine + Cholate | cytosol_0 | 3.5.1.24 | FNED7-bin-7.genome.CDS.698 | -
rxn02795_c0: Glycochenodeoxycholate amidohydrolase | H2O + Glycochenodeoxycholate <=> Glycine + Chenodiol | cytosol_0 | 3.5.1.24 | FNED7-bin-7.genome.CDS.698 | -